One subsystem of blankName (saracardoso/Metabolic_Models), a genome-scale metabolic model of Homo sapiens: 15 reactions and 13 genes.

1. MAR04592, EC 1.1.1.21
   D-xylose + H+ + NADPH -> NADP+ + xylitol  (cytosol)
   Genes: AKR1B1 or AKR1B10 Closed in the default model.

2. MAR04591, EC 1.1.1.15
   NAD+ + xylitol -> H+ + L-xylulose + NADH  (cytosol)
   Genes: PECR or MECR
   Evidence: PMID 13373783

3. MAR04590, EC 1.1.1.10
   H+ + L-xylulose + NADPH -> NADP+ + xylitol  (cytosol)
   Genes: DCXR
   Evidence: PMID 28341, 4397414, 6821187

4. MAR04593, EC 1.1.1.9
   NAD+ + xylitol -> D-xylulose + H+ + NADH  (cytosol)
   Genes: SORD

5. MAR08342
   H+ + L-xylulose + NADH <-> L-arabitol + NAD+  (cytosol)

6. MAR08353
   3-dehydro-L-gulonate + H+ <-> CO2 + L-xylulose  (cytosol)

7. MAR04595, EC 2.7.1.17
   ADP + D-xylulose-5-phosphate + H+ -> ATP + D-xylulose  (cytosol)
   Genes: XYLB Closed in the default model.

8. MAR08341, EC 1.1.1.21, 1.1.1.2
   H+ + L-arabinose + NADPH -> L-arabitol + NADP+  (cytosol)
   Genes: AKR7A2 or AKR1B1 or AKR1A1

9. MAR08344
   glucuronate + H+ + NADPH <-> L-gulonate + NADP+  (endoplasmic reticulum)
   Genes: AKR1A1

10. MAR08352
   3-dehydro-L-gulonate + H+ + NADH <-> L-gulonate + NAD+  (cytosol)
   Genes: CRYL1

11. MAR06537, EC 1.1.1.2
   glucuronate + H+ + NADPH <-> L-gulonate + NADP+  (cytosol)
   Genes: AKR1A1
   Evidence: PMID 1748675

12. MAR08726
   ATP + D-ribulose -> ADP + H+ + ribulose-5-phosphate  (cytosol)
   Genes: RBKS Closed in the default model.

13. MAR08727, EC 2.4.1.117
   H2O + UDP-glucuronate -> D-glucuronate 1-phosphate + 2 H+ + UMP  (cytosol)
   Genes: ALG5

14. MAR08728
   D-glucuronate 1-phosphate + H2O -> glucuronate + Pi  (cytosol)

15. MAR08729, EC 4.1.1.35
   H2O + UDP-glucuronate -> glucuronate + H+ + UDP  (cytosol)
   Genes: UXS1

Subsystem: Pentose and glucuronate interconversions